One subsystem of AGORA2 Bacillus thuringiensis serovar pulsiensis BGSC 4CC1, a genome-scale metabolic model of Bacillus thuringiensis serovar pulsiensis BGSC 4CC1, version 2.01: 6 reactions and 9 genes.

1. Adenosine phosphosulfate reductase (Menaquinol), EC 1.8.4.8
   Menaquinol 8 + Phosphoadenosine phosphosulfate -> 2 H+ + Menaquinone 8 + adenosine 3,5-bismonophosphate(4-) + Sulfite  (cytosol)
   Genes: 527028.3.2523_12.peg

2. Sulfite reductase (ferredoxin), EC 1.8.7.1
   3 Oxidized ferredoxin + 3 H2O + Hydrogen sulfide <-> 3 Reduced ferredoxin + 2 H+ + Sulfite  (cytosol)
   Genes: BTHUR0012_RS07015
   MetaNetX MNXR84814

3. sulfite reductase (NADPH2), EC 1.8.1.2
   5 H+ + 3 NADPH + Sulfite -> 3 H2O + Hydrogen sulfide + 3 NADP+  (cytosol)
   Genes: 527028.3.6081_15.peg

4. FMN-dependent monooxygenase taurine
   Reduced FMN + O2 + Taurine -> Aminoacetaldehyde + FMN + H2O + H+ + Sulfite  (cytosol)
   Genes: BTHUR0012_RS13910
   MetaNetX MNXR82821

5. AMP,sulfite:thioredoxin-disulfide oxidoreductase(adenosine-5-phosphosulfate-forming), EC 1.8.4.10
   H2O + Phosphoadenosine phosphosulfate + Reduced thioredoxin -> AMP + 2 H+ + phosphate + Sulfite + Oxidized thioredoxin  (cytosol)
   Genes: BTHUR0012_RS07000 and BTHUR0012_RS07000
   MetaNetX MNXR81713

6. Thioredoxin reductase (EC 1.8.1.9)
   H+ + NADPH + Oxidized thioredoxin <-> NADP+ + Reduced thioredoxin  (cytosol)
   Genes: BTHUR0012_RS01850 or BTHUR0012_RS25525 or BTHUR0012_RS07365 or BTHUR0012_RS24235
   MetaNetX MNXR84310

Genes: 527028.3.2523_12.peg, BTHUR0012_RS07015, BTHUR0012_RS07000, 527028.3.6081_15.peg, BTHUR0012_RS13910, BTHUR0012_RS01850, BTHUR0012_RS25525, BTHUR0012_RS07365, BTHUR0012_RS24235

Subsystem: Sulfur metabolism